One subsystem of EMBL GEMs Pseudomonas mendocina ymp, a genome-scale metabolic model of Pseudomonas mendocina ymp: 5 reactions and 4 genes.
The model file names no subsystems; reactions are grouped by the subsystem or pathway that their identifiers have in BiGG, VMH, KEGG or MetaCyc, so a group may be only a fragment of its pathway.

- Acetyl-CoA + Decanoyl CoA <-> 3-Oxododecanoyl-CoA + CoA in the cytosol. Acetyl CoA C acyltransferase  decanoyl CoA (EC 2.3.1.16), encoded by WP_012019337.1.
- Acetyl-CoA + Dodecanoyl CoA n C120CoA <-> 3-Oxotetradecanoyl-CoA + CoA in the cytosol. Acetyl CoA C acyltransferase  dodecanoyl CoA, encoded by WP_012019337.1.
- O2 + 2 2-Methylbutanoyl-CoA -> 2 H2O + 2 Trans-2-Methylbut-2-enoyl-CoA in the cytosol. Acyl CoA dehydrogenase  2 methylbutnoyl CoA (EC 1.3.99.2), encoded by WP_012017971.1 or WP_012018693.1.
- NAD+ + Decanoyl CoA <-> Trans-Dec-2-enoyl-CoA + H+ + NADH in the cytosol. Acyl CoA dehydrogenase  decanoyl CoA (EC 1.1.1, 1.3.99.3), encoded by WP_011921016.1 or WP_012017971.1.
- NAD+ + Dodecanoyl CoA n C120CoA <-> H+ + NADH + Trans Dodec 2 enoyl CoA in the cytosol. Acyl CoA dehydrogenase  dodecanoyl CoA, encoded by WP_011921016.1 or WP_012017971.1.

Genes: WP_012019337.1, WP_012017971.1, WP_012018693.1, WP_011921016.1

Subsystem: Lipids